Glyoxylate and dicarboxylate metabolism in Methylobacterium sp. Leaf92
Subsystem of Methylobacterium_sp__Leaf92_SEED_model (roschlec/phdproject), a genome-scale metabolic model of Methylobacterium sp. Leaf92. It holds 18 reactions and 27 genes.
The model file names no subsystems; reactions are grouped by the subsystem or pathway that their identifiers have in BiGG, VMH, KEGG or MetaCyc, so a group may be only a fragment of its pathway.

1. Glycerate NAD oxidoreductase (rxn01280_c0), EC 1.1.1.60
   NAD + Glycerate <-> NADH + H+ + Tartronate semialdehyde  (cytosol_0)
   Genes: fig|1736248.4.peg.1190 or fig|1736248.4.peg.1190

2. hydroxypyruvate aldose ketose isomerase (rxn01015_c0), EC 5.3.1.22
   Hydroxypyruvate <-> Tartronate semialdehyde  (cytosol_0)
   Genes: fig|1736248.4.peg.2845

3. Glycerate NADP oxidoreductase (rxn01281_c0), EC 1.1.1.60
   NADP + Glycerate <-> NADPH + H+ + Tartronate semialdehyde  (cytosol_0)
   Genes: fig|1736248.4.peg.1190 or fig|1736248.4.peg.1190

4. 3 Hydroxybutanoyl CoA NADP oxidoreductase (rxn01453_c0), EC 1.1.1.36
   NADP + (R)-3-Hydroxybutanoyl-CoA <-> NADPH + H+ + Acetoacetyl-CoA  (cytosol_0)
   Genes: fig|1736248.4.peg.4840 or fig|1736248.4.peg.4840

5. hydrogen-peroxide:hydrogen-peroxide oxidoreductase (rxn00006_c0), EC 1.11.1.21, 1.11.1.6
   2 H2O2 -> 2 H2O + O2  (cytosol_0)
   Genes: (fig|1736248.4.peg.659 or fig|1736248.4.peg.4760 or fig|1736248.4.peg.1578 or fig|1736248.4.peg.58 or fig|1736248.4.peg.531 or fig|1736248.4.peg.2539) or (fig|1736248.4.peg.1578 or fig|1736248.4.peg.659 or fig|1736248.4.peg.4760 or fig|1736248.4.peg.2539 or fig|1736248.4.peg.531 or fig|1736248.4.peg.58)

6. Oxalate:CoA ligase (AMP-forming) (rxn01135_c0), EC 6.2.1.8
   ATP + CoA + Oxalate <-> PPi + AMP + Oxalyl-CoA  (cytosol_0)
   Genes: fig|1736248.4.peg.3759

7. glycine synthase (rxn00908_c0), EC 1.4.4.2, 1.8.1.4, 2.1.2.10
   NAD + Glycine + Tetrahydrofolate <-> NADH + CO2 + NH3 + 5-10-Methylenetetrahydrofolate  (cytosol_0)
   Genes: fig|1736248.4.peg.3384

8. tartrate dehydrogenase (rxn04143_c0), EC 1.1.1.93
   NAD + Tartrate <-> NADH + H+ + Oxaloglycolate  (cytosol_0)
   Genes: (fig|1736248.4.peg.3795 and fig|1736248.4.peg.3795) or fig|1736248.4.peg.3795

9. meso-Tartaric acid:NAD+ oxidoreductase (rxn01847_c0), EC 1.1.1.93
   NAD + meso-Tartrate <-> NADH + H+ + Oxaloglycolate  (cytosol_0)
   Genes: (fig|1736248.4.peg.3795 and fig|1736248.4.peg.3795) or fig|1736248.4.peg.3795

10. 4 hydroxy 2 oxoglutarate glyoxylate lyase pyruvate forming (rxn00328_c0), EC 4.1.3.16, 4.1.3.42
   4-Hydroxy-2-oxoglutarate <-> Pyruvate + Glyoxalate  (cytosol_0)
   Genes: (fig|1736248.4.peg.3326 and fig|1736248.4.peg.3326) or fig|1736248.4.peg.3326

11. Glycolate:NADP+ oxidoreductase (rxn00324_c0), EC 1.1.1.26, 1.1.1.79
   NADP + Glycolate <-> NADPH + Glyoxalate + H+  (cytosol_0)
   Genes: fig|1736248.4.peg.2248 and fig|1736248.4.peg.2248

12. Glycolate:NAD+ oxidoreductase (rxn00512_c0), EC 1.1.1.26, 1.1.1.29, 1.1.99.14
   NAD + Glycolate <-> NADH + Glyoxalate + H+  (cytosol_0)
   Genes: (fig|1736248.4.peg.2248 and fig|1736248.4.peg.2248) or fig|1736248.4.peg.2248 or fig|1736248.4.peg.4187

13. L erythro 3 Methylmalyl CoA glyoxylate lyase propanoyl CoA forming (rxn00682_c0), EC 4.1.3.24
   Glyoxalate + H+ + Propionyl-CoA <-> L-erythro-3-Methylmalyl-CoA  (cytosol_0)
   Genes: fig|1736248.4.peg.4181

14. rxn03440 (rxn03440_c0), EC 4.2.1.148
   L-erythro-3-Methylmalyl-CoA <-> H2O + Mesaconyl-CoA  (cytosol_0)
   Genes: fig|1736248.4.peg.2443 or fig|1736248.4.peg.4052 or fig|1736248.4.peg.3836

15. 3S 3 carboxy 3 hydroxypropanoyl CoA glyoxylate lyase acetyl CoA forming (rxn00331_c0), EC 4.1.3.24
   Malyl-CoA <-> Acetyl-CoA + Glyoxalate  (cytosol_0)
   Genes: fig|1736248.4.peg.4181 or fig|1736248.4.peg.4181

16. Formate:NAD+ oxidoreductase (rxn00371_c0), EC 1.17.1.9, 1.2.1.2
   NAD + Formate -> NADH + CO2  (cytosol_0)
   Genes: (fig|1736248.4.peg.3430 or fig|1736248.4.peg.790) or (fig|1736248.4.peg.2465 or fig|1736248.4.peg.4106) or fig|1736248.4.peg.474

17. 2-Phosphoglycolate phosphohydrolase (rxn00980_c0), EC 3.1.3.18
   H2O + 2-Phosphoglycolate -> Phosphate + Glycolate  (cytosol_0)
   Genes: fig|1736248.4.peg.1559

18. Glycolate oxygen 2 oxidoreductase (rxn00333_c0), EC 1.1.3.15
   O2 + Glycolate -> H2O2 + Glyoxalate  (cytosol_0)
   Genes: unknown gene and (fig|1736248.4.peg.113 or fig|1736248.4.peg.2843)

Genes: fig|1736248.4.peg.1190, fig|1736248.4.peg.2443, fig|1736248.4.peg.4052, fig|1736248.4.peg.3836, fig|1736248.4.peg.2248, fig|1736248.4.peg.2845, fig|1736248.4.peg.4187, fig|1736248.4.peg.4840, fig|1736248.4.peg.659, fig|1736248.4.peg.4760, fig|1736248.4.peg.1578, fig|1736248.4.peg.58, fig|1736248.4.peg.531, fig|1736248.4.peg.2539, fig|1736248.4.peg.3759, fig|1736248.4.peg.3384, fig|1736248.4.peg.4181, fig|1736248.4.peg.3795, fig|1736248.4.peg.113, fig|1736248.4.peg.2843, fig|1736248.4.peg.3326, fig|1736248.4.peg.3430, fig|1736248.4.peg.790, fig|1736248.4.peg.2465, fig|1736248.4.peg.4106, fig|1736248.4.peg.474, fig|1736248.4.peg.1559